filtered-Reactions.tbl (DriesClose/Validation-PaRMMoSaHN): aromatic biogenic amine degradation (bacteria)
Organism: an organism or community that the file does not name
43 reactions and 4 genes.

1. 2,5-dioxopentanoate:NADP+ 5-oxidoreductase (rxn00196_c0), EC 1.2.1.3, 1.1.1.70
   H2O + NADP + 2,5-Dioxopentanoate <=> 2 H+ + 2-Oxoglutarate + NADPH  (cytosol)
   Genes: KDHFCO_12640
   KEGG R00264; MetaNetX MNXR106443

2. Acetaldehyde:NAD+ oxidoreductase (rxn00506_c0), EC 1.2.1.3, 1.1.1.70
   H2O + NAD + Acetaldehyde => 2 H+ + NADH + Acetate  (cytosol)
   Genes: KDHFCO_12640
   KEGG R00710; MetaNetX MNXR95749

3. 3-aminopropanal:NAD+ oxidoreductase (rxn00653_c0), EC 1.2.1.3, 1.1.1.70
   2 H+ + NADH + beta-Alanine <=> H2O + NAD + 3-Aminopropanal  (cytosol)
   Genes: KDHFCO_12640
   KEGG R00904; MetaNetX MNXR95748

4. D-Glyceraldehyde:NAD+ oxidoreductase (rxn01286_c0), EC 1.2.1.3, 1.1.1.70
   H2O + NAD + D-Glyceraldehyde => 2 H+ + NADH + Glycerate  (cytosol)
   Genes: KDHFCO_12640
   KEGG R01752; MetaNetX MNXR100310

5. 4-Aminobutyraldehyde:NAD+ oxidoreductase (rxn01459_c0), EC 1.2.1.3, 1.1.1.70
   H2O + NADP + 4-Aminobutanal => 2 H+ + NADPH + GABA  (cytosol)
   Genes: KDHFCO_12640
   KEGG R01986; MetaNetX MNXR94991

6. Tryptamine:oxygen oxidoreductase(deaminating)(flavin-containing) (rxn01564_c0), EC 1.4.3.4, 1.4.3.9
   H2O + O2 + Tryptamine => NH3 + H2O2 + Indoleacetaldehyde  (cytosol)
   Genes: KDHFCO_01180 or KDHFCO_08345 or KDHFCO_08350
   KEGG R02173; MetaNetX MNXR104952

7. Indole-3-acetaldehyde:NAD+ oxidoreductase (rxn01937_c0), EC 1.2.1.3, 1.1.1.70
   H2O + NAD + Indoleacetaldehyde <=> 2 H+ + NADH + Indoleacetate  (cytosol)
   Genes: KDHFCO_12640
   KEGG R02678; MetaNetX MNXR95744

8. Tyramine:oxygen oxidoreductase(deaminating)(flavin-containing) (rxn01715_c0), EC 1.4.3.4, 1.4.3.9
   H2O + O2 + Tyramine => NH3 + H2O2 + 4-Hydroxyphenylacetaldehyde  (cytosol)
   Genes: KDHFCO_01180 or KDHFCO_08345 or KDHFCO_08350
   KEGG R02382; MetaNetX MNXR104996

9. Aminoacetone:oxygen oxidoreductase(deaminating)(flavin-containing) (rxn01833_c0), EC 1.4.3.4, 1.4.3.9
   H2O + O2 + Aminoacetone => NH3 + H2O2 + 2-Oxopropanal  (cytosol)
   Genes: KDHFCO_01180 or KDHFCO_08345 or KDHFCO_08350
   KEGG R02529; MetaNetX MNXR95149

10. ALDEHYDE DEHYDROGENASE (rxn38862_c0), EC 1.2.1.3, 1.1.1.70
   H2O + NAD + 2-Oxopropanal => 2 H+ + Pyruvate + NADH  (cytosol)
   Genes: KDHFCO_12640

11. 4-[(1R)-2-Amino-1-hydroxyethyl]-1,2-benzenediol:oxygen oxidoreductase(deaminating)(flavin-containing) (rxn01836_c0), EC 1.4.3.4, 1.4.3.9
   H2O + O2 + Arterenol => NH3 + H2O2 + 3,4-Dihydroxymandelaldehyde  (cytosol)
   Genes: KDHFCO_01180 or KDHFCO_08345 or KDHFCO_08350
   KEGG R02532; MetaNetX MNXR94988

12. 3,4-Dihydroxymandelaldehyde:NAD+ oxidoreductase (rxn03335_c0), EC 1.2.1.3, 1.1.1.70
   H2O + NAD + 3,4-Dihydroxymandelaldehyde <=> 2 H+ + NADH + Dihydroxymandelic acid  (cytosol)
   Genes: KDHFCO_12640
   KEGG R04882; MetaNetX MNXR109188

13. 4-aminobutanal:NAD+ 1-oxidoreductase (rxn01851_c0), EC 1.2.1.3, 1.1.1.70
   H2O + NAD + 4-Aminobutanal => 2 H+ + NADH + GABA  (cytosol)
   Genes: KDHFCO_12640
   KEGG R02549; MetaNetX MNXR95191

14. Phenethylamine:oxygen oxidoreductase (deaminating) (rxn01903_c0), EC 1.4.3.4, 1.4.3.9
   H2O + O2 + Phenethylamine => NH3 + H2O2 + alpha-Tolualdehyde  (cytosol)
   Genes: KDHFCO_01180 or KDHFCO_08345 or KDHFCO_08350
   KEGG R02613; MetaNetX MNXR102461

15. 5-Hydroxytryptamine:oxygen oxidoreductase(deaminating)(flavin-containing) (rxn02081_c0), EC 1.4.3.4, 1.4.3.9
   H2O + O2 + Serotonin => NH3 + H2O2 + 5-Hydroxyindoleacetaldehyde  (cytosol)
   Genes: KDHFCO_01180 or KDHFCO_08345 or KDHFCO_08350
   KEGG R02908; MetaNetX MNXR95082

16. 5-Hydroxyindoleacetaldehyde:NAD+ oxidoreductase (rxn03354_c0), EC 1.2.1.3, 1.1.1.70
   H2O + NAD + 5-Hydroxyindoleacetaldehyde <=> 2 H+ + NADH + 5-Hydroxyindoleacetate  (cytosol)
   Genes: KDHFCO_12640
   KEGG R04903; MetaNetX MNXR109205

17. 4-[(1R)-1-Hydroxy-2-(methylamino)ethyl]-1,2-benzenediol:oxygen oxidoreductase(deaminating)(flavin-containing) (rxn02087_c0), EC 1.4.3.4, 1.4.3.9
   H2O + O2 + L-Adrenaline => H2O2 + Methanamine + 3,4-Dihydroxymandelaldehyde  (cytosol)
   Genes: KDHFCO_01180 or KDHFCO_08345 or KDHFCO_08350
   KEGG R02919; MetaNetX MNXR107825

18. 2-Propyn-1-al:NAD+ oxidoreductase (rxn02106_c0), EC 1.2.1.3, 1.1.1.70
   H2O + NAD + 2-Propyn-1-al <=> 2 H+ + NADH + Propynoate  (cytosol)
   Genes: KDHFCO_12640
   KEGG R02940; MetaNetX MNXR107839

19. D-Glucuronolactone:NAD+ oxidoreductase (rxn02122_c0), EC 1.2.1.3, 1.1.1.70
   2 H2O + NAD + Glucurone => 3 H+ + NADH + D-Glucarate  (cytosol)
   Genes: KDHFCO_12640
   KEGG R02957; MetaNetX MNXR95753

20. 4-Trimethylammoniobutanal:NAD+ 1-oxidoreductase (rxn02350_c0), EC 1.2.1.3, 1.1.1.70
   H2O + NAD + 4-Trimethylammoniobutanal <=> 2 H+ + NADH + gamma-butyrobetaine  (cytosol)
   Genes: KDHFCO_12640
   KEGG R03283; MetaNetX MNXR108074

21. (S)-Methylmalonate semialdehyde:NAD+ oxidoreductase (rxn02729_c0), EC 1.2.1.3, 1.1.1.70
   H2O + NAD + 3-Oxo-2-methylpropanoate <=> 2 H+ + NADH + Methylmalonate  (cytosol)
   Genes: KDHFCO_12640

22. N-Acetylputrescine:oxygen oxidoreductase(deaminating)(flavin-containing) (rxn02826_c0), EC 1.4.3.4, 1.4.3.9
   H2O + O2 + N-Acetylputrescine => NH3 + H2O2 + N4-Acetylaminobutanal  (cytosol)
   Genes: KDHFCO_01180 or KDHFCO_08345 or KDHFCO_08350
   KEGG R04025; MetaNetX MNXR95900

23. N4-Acetylaminobutanal:NAD+ oxidoreductase (rxn03423_c0), EC 1.2.1.3, 1.1.1.70
   H2O + NAD + N4-Acetylaminobutanal <=> 2 H+ + NADH + 4-Acetamidobutanoate  (cytosol)
   Genes: KDHFCO_12640
   KEGG R05050; MetaNetX MNXR101805

24. Imidazole acetaldehyde:NAD+ oxidoreductase (rxn02853_c0), EC 1.2.1.3, 1.1.1.70
   H2O + NAD + Imidazole acetaldehyde <=> 2 H+ + NADH + 4-Imidazoleacetate  (cytosol)
   Genes: KDHFCO_12640
   KEGG R04065; MetaNetX MNXR95745

25. 4-(2-Aminoethyl)-1,2-benzenediol:oxygen oxidoreductase(deaminating)(flavin-containing) (rxn02993_c0), EC 1.4.3.4, 1.4.3.9
   H2O + O2 + Dopamine => NH3 + H2O2 + Protocatechuatealdehyde  (cytosol)
   Genes: KDHFCO_01180 or KDHFCO_08345 or KDHFCO_08350
   KEGG R04300; MetaNetX MNXR94989

26. 3,4-Dihydroxyphenylacetaldehyde:NAD+ oxidoreductase (rxn02364_c0), EC 1.2.1.3, 1.1.1.70
   H2O + NAD + Protocatechuatealdehyde <=> 2 H+ + NADH + Homoprotocatechuate  (cytosol)
   Genes: KDHFCO_12640
   KEGG R03300; MetaNetX MNXR94831

27. 3alpha,7alpha-Dihydroxy-5beta-cholestan-26-al:NAD+ oxidoreductase (rxn03106_c0), EC 1.2.1.3, 1.1.1.70
   H2O + NAD + 3alpha,7alpha-Dihydroxy-5beta-cholestan-26-al <=> 2 H+ + NADH + 3alpha,7alpha-Dihydroxy-5beta-cholestanate  (cytosol)
   Genes: KDHFCO_12640
   KEGG R04506; MetaNetX MNXR108934

28. N-Methylhistamine:oxygen oxidoreductase (deaminating) (copper-containing) (rxn03195_c0), EC 1.4.3.4, 1.4.3.9
   H2O + O2 + 3-Methylhistamine => NH3 + H2O2 + Methylimidazoleacetaldehyde  (cytosol)
   Genes: KDHFCO_01180 or KDHFCO_08345 or KDHFCO_08350
   KEGG R04674; MetaNetX MNXR109037

29. 3-Methoxytyramine:oxygen oxidoreductase (deaminating) (copper-containing) (rxn03342_c0), EC 1.4.3.4, 1.4.3.9
   H2O + O2 + 3-Methoxytyramine => NH3 + H2O2 + 3-Methoxy-4-hydroxyphenylacetaldehyde  (cytosol)
   Genes: KDHFCO_01180 or KDHFCO_08345 or KDHFCO_08350
   KEGG R04890; MetaNetX MNXR94931

30. L-Normetanephrine:oxygen oxidoreductase (deaminating) (copper-containing) (rxn03345_c0), EC 1.4.3.4, 1.4.3.9
   H2O + O2 + L-Normetanephrine => NH3 + H2O2 + 3-Methoxy-4-hydroxyphenylglycolaldehyde  (cytosol)
   Genes: KDHFCO_01180 or KDHFCO_08345 or KDHFCO_08350
   KEGG R04893; MetaNetX MNXR109198

31. 3-Methoxy-4-hydroxyphenylglycolaldehyde:NAD+ oxidoreductase (rxn03343_c0), EC 1.2.1.3, 1.1.1.70
   H2O + NAD + 3-Methoxy-4-hydroxyphenylglycolaldehyde <=> 2 H+ + NADH + Vanillylmandelic acid  (cytosol)
   Genes: KDHFCO_12640
   KEGG R04891; MetaNetX MNXR109196

32. L-Metanephrine:oxygen oxidoreductase (deaminating) (flavin-containing) (rxn03346_c0), EC 1.4.3.4, 1.4.3.9
   H2O + O2 + L-Metanephrine => H2O2 + Methanamine + 3-Methoxy-4-hydroxyphenylglycolaldehyde  (cytosol)
   Genes: KDHFCO_01180 or KDHFCO_08345 or KDHFCO_08350
   KEGG R04894; MetaNetX MNXR109199

33. 3-Hydroxykynurenamine:oxygen oxidoreductase(deaminating)(flavin-containing) (rxn03358_c0), EC 1.4.3.4, 1.4.3.9
   O2 + 3-Hydroxykynurenamine => NH3 + H2O2 + Quinoline-4,8-diol  (cytosol)
   Genes: KDHFCO_01180 or KDHFCO_08345 or KDHFCO_08350
   KEGG R04907; MetaNetX MNXR94907

34. 5-Hydroxykynurenamine:oxygen oxidoreductase(deaminating)(flavin-containing) (rxn03359_c0), EC 1.4.3.4, 1.4.3.9
   O2 + 5-Hydroxykynurenamine => NH3 + H2O2 + Quinoline-4,6-diol  (cytosol)
   Genes: KDHFCO_01180 or KDHFCO_08345 or KDHFCO_08350

35. Chloroacetaldehyde:NAD+ oxidoreductase (rxn03598_c0), EC 1.2.1.3, 1.1.1.70
   H2O + NAD + 2-Chloroethanal <=> 2 H+ + NADH + Chloroacetic acid  (cytosol)
   Genes: KDHFCO_12640
   KEGG R05286; MetaNetX MNXR109457

36. Aldehyde:NAD+ oxidoreductase (rxn04234_c0), EC 1.2.1.3, 1.1.1.70
   H2O + NAD + Perillaldehyde <=> 2 H+ + NADH + Perillic acid  (cytosol)
   Genes: KDHFCO_12640
   KEGG R06366; MetaNetX MNXR110183

37. 1-octanal dehydrogenase (NAD+) (rxn09975_c0), EC 1.2.1.3, 1.1.1.70
   H2O + NAD + octanal <=> 2 H+ + NADH + octanoate  (cytosol)
   Genes: KDHFCO_12640
   MetaNetX MNXR95760

38. fatty aldehyde dehydrogenase (rxn19124_c0), EC 1.2.1.3, 1.1.1.70
   H2O + NAD + 1-Octanal <=> 2 H+ + NADH + octanoate  (cytosol)
   Genes: KDHFCO_12640

39. didemethylcitalopram:oxygen oxidoreductase(deaminating)(flavin-containing) (rxn11875_c0), EC 1.4.3.4, 1.4.3.9
   H2O + O2 + Didemethylcitalopram => NH3 + H2O2 + Citalopram aldehyde  (cytosol)
   Genes: KDHFCO_01180 or KDHFCO_08345 or KDHFCO_08350
   KEGG R08348; MetaNetX MNXR97217

40. Citalopram:oxygen oxidoreductase(deaminating)(flavin-containing) (rxn12038_c0), EC 1.4.3.4, 1.4.3.9
   H2O + O2 + Citalopram => H2O2 + Citalopram aldehyde + (CH3)2NH  (cytosol)
   Genes: KDHFCO_01180 or KDHFCO_08345 or KDHFCO_08350
   KEGG R08346; MetaNetX MNXR111897

41. Demethylcitalopram:oxygen oxidoreductase(deaminating)(flavin-containing) (rxn12039_c0), EC 1.4.3.4, 1.4.3.9
   H2O + O2 + Demethylcitalopram => H2O2 + Methanamine + Citalopram aldehyde  (cytosol)
   Genes: KDHFCO_01180 or KDHFCO_08345 or KDHFCO_08350
   KEGG R08347; MetaNetX MNXR111898

42. aldehyde dehydrogenase, putative / antiquitin, putative (rxn31363_c0), EC 1.2.1.3, 1.1.1.70
   H2O + NADP + Acetaldehyde => 2 H+ + NADPH + Acetate  (cytosol)
   Genes: KDHFCO_12640

43. 3-Butyn-1-al:NAD+ oxidoreductase (rxn33160_c0), EC 1.2.1.3, 1.1.1.70
   H2O + NAD + 3-Butyn-1-al <=> 2 H+ + NADH + 3-Butynoate  (cytosol)
   Genes: KDHFCO_12640

Genes: KDHFCO_12640, KDHFCO_01180, KDHFCO_08345, KDHFCO_08350